AGORA2 Acinetobacter johnsonii SH046: Cell wall biosynthesis
Organism: Acinetobacter johnsonii SH046
25 reactions and 21 genes.

- CMP + 2 H+ + Plasmenylethanolamine <=> 1-Alkenyl-2-acylglycerol + CDP-ethanolamine(1-) in the cytosol. R07384, encoded by g.2448.peg.1278.
- Ethanolamine => Acetaldehyde + Ammonium in the cytosol. Ethanolamine ammonia-lyase (EC 4.3.1.7), encoded by g.2448.peg.1976 or g.2448.peg.1867 or g.2448.peg.2915.
- Ethanolamine + phosphate => (2-Aminoethyl)phosphonate + Hydrogen peroxide in the cytosol. Ethanolamine phosphorylase (EC 4.99.1.-), encoded by g.2448.peg.82.
- Acetyl-CoA + D-Glucosamine 1-phosphate => N-Acetyl-D-glucosamine 1-phosphate + CoA + H+ in the cytosol. glucosamine-1-phosphate N-acetyltransferase (EC 2.3.1.157), encoded by 575586.4.2791_5_4.peg.
- ATP + Ammonium + Undecaprenyl-diphospho-N-acetylmuramoyl-(N-acetylglucosamine)-L-alanyl-D-glutamyl-L-lysyl-D-alanyl-D-alanine => ADP + H+ + phosphate + Undecaprenyl-diphospho-N-acetylmuramoyl-(N-acetylglucosamine)-L-alanyl-D-glutaminyl-L-lysyl-D-alanyl-D-alanine in the cytosol. glutamine synthetase (uaaAgld) (EC 6.3.1.2), encoded by g.2448.peg.715.
- Glycerol 3-phosphate + fa6coa,Iso-C16:0 CoA Isohexadecanoyl-CoA <=> 1-hexadecanoyl-sn-glycerol 3-phosphate + CoA in the cytosol. Hexadecanoyl(palmitoyl)-glycerol-3-phosphate O-acyltransferase, encoded by g.2448.peg.1327.
- D-Glucosamine 1-phosphate <=> D-Glucosamine 6-phosphate in the cytosol. phosphoglucosamine mutase (EC 5.4.2.10), encoded by 575586.4.2573_3.peg.
- Glycerol 3-phosphate + Stearoyl-CoA (n-C18:0CoA) => 1-octadecanoyl-sn-glycerol 3-phosphate + CoA in the cytosol. Stearoyl-glycerol-3-phosphate O-acyltransferase, encoded by g.2448.peg.1327.
- Glycerol 3-phosphate + Tetradecanoyl-CoA (n-C14:0CoA) <=> 1-tetradecanoyl-sn-glycerol 3-phosphate + CoA in the cytosol. Tetradecanoyl-CoA(myristoyl)-glycerol-3-phosphate O-acyltransferase, encoded by g.2448.peg.1327.
- dTDP-4-dehydro-6-deoxy-alpha-D-glucose(2-) => dTDP-4-dehydro-6-deoxy-L-mannose(2-) in the cytosol. DTDP-4-Dehydrorhamnose 3, 5-Epimerase (EC 5.1.3.13), no gene assigned.
- H+ + NADPH + UDP-N-acetyl-3-O-(1-carboxyvinyl)-D-glucosamine => NADP+ + UDP-N-acetylmuramate in the cytosol. UDP-N-acetylenolpyruvoylglucosamine reductase (EC 1.1.1.158), encoded by g.2448.peg.1028.
- L-alanine + ATP + UDP-N-acetylmuramate => ADP + H+ + phosphate + UDP-N-acetylmuramoyl-L-alanine in the cytosol. UDP-N-acetylmuramoyl-L-alanine synthetase (EC 6.3.2.8), encoded by g.2448.peg.1288.
- ATP + D-Glutamate + UDP-N-acetylmuramoyl-L-alanine => ADP + H+ + phosphate + UDP-N-acetylmuramoyl-L-alanyl-D-glutamate in the cytosol. UDP-N-acetylmuramoyl-L-alanyl-D-glutamate synthetase (EC 6.3.2.9), encoded by g.2448.peg.425.
- meso-2,6-Diaminoheptanedioate + ATP + UDP-N-acetylmuramoyl-L-alanyl-D-glutamate => ADP + H+ + phosphate + UDP-N-acetylmuramoyl-L-alanyl-D-gamma-glutamyl-meso-2,6-diaminopimelate in the cytosol. UDP-N-acetylmuramoyl-L-alanyl-D-glutamyl-meso-2,6-diaminopimelate synthetase (EC 6.3.2.13), encoded by g.2448.peg.1035.
- D-Alanyl-D-alanine + ATP + UDP-N-acetylmuramoyl-L-alanyl-D-gamma-glutamyl-meso-2,6-diaminopimelate => ADP + H+ + phosphate + UDP-N-acetylmuramoyl-L-alanyl-D-glutamyl-meso-2,6-diaminopimeloyl-D-alanyl-D-alanine in the cytosol. UDP-N-acetylmuramoyl-L-alanyl-D-glutamyl-meso-2,6-diaminopimeloyl-D-alanyl-D-alanine synthetase (EC 6.3.2.15), encoded by g.2448.peg.1193.
- Undecaprenyl phosphate + UDP-N-acetylmuramoyl-L-alanyl-D-glutamyl-meso-2,6-diaminopimeloyl-D-alanyl-D-alanine => Undecaprenyl-diphospho-N-acetylmuramoyl-L-alanyl-D-glutamyl-meso-2,6-diaminopimeloyl-D-alanyl-D-alanine + UMP in the cytosol. phospho-N-acetylmuramoyl-pentapeptide-transferase (meso-2,6-diaminopimelate) (EC 2.7.8.13), encoded by g.2448.peg.1278.
- UDP-N-acetyl-alpha-D-glucosamine(2-) + Undecaprenyl-diphospho-N-acetylmuramoyl-L-alanyl-D-glutamyl-meso-2,6-diaminopimeloyl-D-alanyl-D-alanine => H+ + Undecaprenyl-diphospho-N-acetylmuramoyl-(N-acetylglucosamine)-L-ala-D-glu-meso-2,6-diaminopimeloyl-D-ala-D-ala + UDP in the cytosol. UDP-N-acetylglucosamine-N-acetylmuramyl-(pentapeptide)pyrophosphoryl-undecaprenol N-acetylglucosamine transferase (EC 2.4.1.227), encoded by g.2448.peg.1218.
- ATP + Ammonium + Undecaprenyl-diphospho-N-acetylmuramoyl-(N-acetylglucosamine)-L-ala-D-glu-meso-2,6-diaminopimeloyl-D-ala-D-ala => ADP + H+ + phosphate + Undecaprenyl-diphospho-N-acetylmuramoyl-(N-acetylglucosamine)-L-alanyl-D-glutaminyl-meso-2,6-diaminopimeloyl-D-alanyl-D-alanine in the cytosol. glutamine synthetase (uaagmda) (EC 6.3.1.2), encoded by g.2448.peg.715.
- Peptidoglycan polymer (n-1 subunits) + H+ + Undecaprenyl-diphospho-N-acetylmuramoyl-(N-acetylglucosamine)-L-ala-D-glu-meso-2,6-diaminopimeloyl-D-ala-D-ala => Peptidoglycan polymer (n subunits) + CO2 + Undecaprenyl diphosphate in the cytosol. Peptidoglycan subunit synthesis, encoded by g.2448.peg.1499 or g.2448.peg.714.
- H2O + Undecaprenyl diphosphate => H+ + phosphate + Undecaprenyl phosphate in the cytosol. undecaprenyl-diphosphatase (EC 3.6.1.27), encoded by g.2448.peg.812 or g.2448.peg.3160.
- UDP-N-acetylmuramoyl-L-alanyl-gamma-D-glutamyl-L-lysyl-D-alanyl-D-alanine + Undecaprenyl phosphate => Undecaprenyl-diphospho-N-acetylmuramoyl-L-alanyl-gamma-D-glutamyl-L-lysyl-D-alanyl-D-alanine + UMP in the cytosol. phospho-N-acetylmuramoyl-pentapeptide-transferase (gamma-glutamate) (EC 2.7.8.13), encoded by g.2448.peg.1278.
- Undecaprenyl-diphospho-N-acetylmuramoyl-L-alanyl-gamma-D-glutamyl-L-lysyl-D-alanyl-D-alanine + UDP-N-acetyl-alpha-D-glucosamine(2-) => H+ + Undecaprenyl-diphospho-N-acetylmuramoyl-(N-acetylglucosamine)-L-alanyl-gamma-D-glutamyl-L-lysyl-D-alanyl-D-alanine + UDP in the cytosol. UDP-N-acetylglucosamine-N-acetylmuramyl-(pentapeptide)pyrophosphoryl-undecaprenol N-acetylglucosamine transferase (EC 2.4.1.227), encoded by g.2448.peg.1218.
- ATP + Ammonium + Undecaprenyl-diphospho-N-acetylmuramoyl-(N-acetylglucosamine)-L-alanyl-gamma-D-glutamyl-L-lysyl-D-alanyl-D-alanine => ADP + H+ + phosphate + Undecaprenyl-diphospho-N-acetylmuramoyl-(N-acetylglucosamine)-L-alanyl-D-isoglutaminyl-L-lysyl-D-alanyl-D-alanine in the cytosol. glutamine synthetase (uaaGgla) (EC 6.3.1.2), encoded by g.2448.peg.715.
- Farnesyl diphosphate + 8 Isopentenyl diphosphate => 8 Diphosphate + Undecaprenyl diphosphate in the cytosol. Undecaprenyl diphosphate synthase (EC 2.5.1.31), encoded by g.2448.peg.1673.
- 2-Octaprenyl-6-methoxy-1,4-benzoquinone + S-Adenosyl-L-methionine => 2-Octaprenyl-3-methyl-6-methoxy-1,4-benzoquinone + S-Adenosyl-L-homocysteine + H+ in the cytosol. URFGTT (EC 2.1.1.-), encoded by 575586.4.1694_13.peg.

Genes: g.2448.peg.1278, g.2448.peg.1976, g.2448.peg.1867, g.2448.peg.2915, g.2448.peg.82, 575586.4.2791_5_4.peg, g.2448.peg.715, g.2448.peg.1327, g.2448.peg.1499, g.2448.peg.714, 575586.4.2573_3.peg, g.2448.peg.1035, g.2448.peg.1218, g.2448.peg.425, g.2448.peg.1288, g.2448.peg.1028, g.2448.peg.812, g.2448.peg.3160, g.2448.peg.1673, g.2448.peg.1193, 575586.4.1694_13.peg